Path2Models BMID000000141166: Sulfur metabolism
Organism: Helicobacter pylori (strain SJM180)
2 reactions and 4 genes.
The model assigns no subsystems; reactions are grouped by the KEGG pathway of their KEGG reaction, so a group may be only a fragment of its pathway. Arrows are two-way because the pipeline did not curate directions.

- acetate + L-cysteine zwitterion <=> O-acetyl-L-serine zwitterion + hydrogen sulfide in the intracellular. O3-acetyl-L-serine:hydrogen-sulfide 2-amino-2-carboxyethyltransferase (EC 2.5.1.47, 2.5.1.49, 2.5.1.65, 4.2.99.8), encoded by HPSJM_00600 or MetaCyc_GH29_114_MONOMER.
- CoA + O-acetyl-L-serine zwitterion <=> acetyl-CoA(4-) + L-serine in the intracellular. acetyl-CoA:L-serine O-acetyltransferase (EC 2.3.1.30), encoded by HPSJM_06050 or MetaCyc_GH29_1198_MONOMER.